# Tyrosine Biosynthesis (PW327384)

Organism: Salmonella enterica subsp. enterica serovar Dublin str. CT02021853
Category: Metabolic
Propagated by homology from PW000806

## Description
Tyrosine is one of the amino acid used in protein synthesis. The tyrosine biosynthesis pathways is connected with the chorismate biosynthesis pathway. Chorismate biosynthesis produce the chorismate, which can further be converted to prephenate by T-protein. Combined with cofactor, NAD, prephenate has been further converted to 4-Hydroxyphenylpyruvic acid by T-protein with generated NADH and carbon dioxide. Tyrosine aminotransferase catalyzes 4-Hydroxyphenylpyruvic acid to tyrosine, and also converts glutamic acid to oxoglutaric acid. Tyrosine will be further catalyzed into various molecules such as 2-iminoacetate, p-Cresol, 5'Deoxyadenosine and L-Methionine; or it will be exported from cell via the lysine exporter.